Lipopolysaccharide biosynthesis in Klebsiella pneumoniae subsp pneumoniae KPNIH18
Subsystem of AGORA2 Klebsiella pneumoniae subsp pneumoniae KPNIH18, a genome-scale metabolic model of Klebsiella pneumoniae subsp pneumoniae KPNIH18, version 2.01. It holds 30 reactions and 30 genes.
Reactions are grouped by the subsystem they have in other AGORA2 strains.

- D-Arabinose 5-phosphate + H2O + Phosphoenolpyruvate <-> 3-Deoxy-D-manno-octulosonate 8-phosphate + phosphate in the cytoplasm. 3-deoxy-D-manno-octulosonic-acid 8-phosphate synthease, reversible (EC 2.5.1.55), encoded by KPNIH18_RS14780.
- H2O + 3-Deoxy-D-manno-octulosonate 8-phosphate -> 3-Deoxy-D-manno-2-octulosonate + phosphate in the cytoplasm. 3-deoxy-manno-octulosonate-8-phosphatase (EC 3.1.3.45), encoded by WP_002918405.1 or KPNIH18_RS25735.
- CTP + 3-Deoxy-D-manno-2-octulosonate -> CMP-3-deoxy-D-manno-octulosonate + Diphosphate in the cytoplasm. 3-deoxy-manno-octulosonate cytidylyltransferase (EC 2.7.7.38), encoded by KPNIH18_RS09430 or WP_002889318.1.
- CMP-3-deoxy-D-manno-octulosonate + KDO-lipid IV(A) <-> CMP + H+ + KDO(2)-lipid IV(A) in the cytoplasm. 3-deoxy-D-manno-octulosonic acid transferase (EC 2.4.99.13), no gene assigned.
- Dodecanoyl-ACP (n-C12:0ACP) + KDO(2)-lipid IV(A) -> acyl carrier protein + KDO(2)-lipid IV(A) with laurate in the cytoplasm. Endotoxin Synthesis (lauroyl transferase) (EC 2.3.1.-), encoded by WP_004150825.1 or WP_002892400.1 or KPNIH18_RS11060 or KPNIH18_RS04775 or KPNIH18_RS11505 or KPNIH18_RS0128355.
- KDO(2)-lipid IV(A) with laurate + Myristoyl-ACP (n-C14:0ACP) -> acyl carrier protein + KDO(2)-lipid (A) in the cytoplasm. Endotoxin Synthesis (myristoyl transferase) (EC 2.3.1.-), encoded by WP_032427937.1.
- ADP-L-glycero-D-manno-heptose + KDO(2)-lipid (A) -> ADP + H+ + heptosyl-kdo2-lipidA in the cytoplasm. heptosyltransferase I (LPS core synthesis) (EC 2.4.1.-), encoded by KPNIH18_RS06230.
- ADP-L-glycero-D-manno-heptose + heptosyl-kdo2-lipidA -> ADP + H+ + heptosyl-heptosyl-kdo2-lipidA in the cytoplasm. heptosyltransferase II (LPS core synthesis) (EC 2.4.1.-), encoded by KPNIH18_RS06225.
- ATP + heptosyl-heptosyl-kdo2-lipidA -> ADP + H+ + phospho-heptosyl-heptosyl-kdo2-lipidA in the cytoplasm. LPS heptose kinase I (LPS core synthesis) (EC 2.7.1.166), no gene assigned.
- ADP-L-glycero-D-manno-heptose + phospho-heptosyl-heptosyl-kdo2-lipidA -> ADP + H+ + heptosyl-phospho-heptosyl-heptosyl-kdo2-lipidA in the cytoplasm. heptosyltransferase III (LPS core synthesis) (EC 2.4.1.-), encoded by KPNIH18_RS06255.
- ATP + heptosyl-phospho-heptosyl-heptosyl-kdo2-lipidA -> ADP + H+ + phospho-heptosyl-phospho-heptosyl-heptosyl-kdo2-lipidA in the cytoplasm. LPS heptose kinase II (LPS core synthesis) (EC 2.7.1.167), no gene assigned.
- CMP-3-deoxy-D-manno-octulosonate + phospho-heptosyl-phospho-heptosyl-heptosyl-kdo2-lipidA -> CMP + H+ + kdo-phospho-heptosyl-phospho-heptosyl-heptosyl-kdo2-lipidA in the cytoplasm. 3-deoxy-D-manno-octulosonic acid transferase III (LPS core biosynthesis) (EC 2.4.99.12), encoded by KPNIH18_RS06235.
- dTDP-L-rhamnose + kdo-phospho-heptosyl-phospho-heptosyl-heptosyl-kdo2-lipidA -> dTDP + H+ + inner core oligosaccharide lipid A (E coli) in the cytoplasm. rhamnosyltransferase I (LPS core biosynthesis) (EC 2.4.1.-), no gene assigned.
- inner core oligosaccharide lipid A (E coli) + UDPglucose -> glucosyl-inner core oligosaccharide lipid A + H+ + UDP in the cytoplasm. glucosyltransferase I (LPS core synthesis) (EC 2.4.1.-), encoded by KPNIH18_RS06260.
- glucosyl-inner core oligosaccharide lipid A + UDPglucose -> galactosyl-glucosyl-inner core oligosaccharide lipid A + H+ + UDP in the cytoplasm. galactosyltransferase I (LPS core synthesis) (EC 2.4.1.-), no gene assigned.
- galactosyl-glucosyl-inner core oligosaccharide lipid A + UDPglucose -> glucosyl-galactosyl-glucosyl-inner core oligosaccharide lipid A + H+ + UDP in the cytoplasm. glucosyltransferase II (LPS core synthesis) (EC 2.4.1.-), no gene assigned.
- glucosyl-galactosyl-glucosyl-inner core oligosaccharide lipid A + UDPglucose -> glucosyl-glucosyl-galactosyl-glucosyl-inner core oligosaccharide lipid A + H+ + UDP in the cytoplasm. glucosyltransferase III (LPS core synthesis) (EC 2.4.1.-), no gene assigned.
- ADP-L-glycero-D-manno-heptose + glucosyl-glucosyl-galactosyl-glucosyl-inner core oligosaccharide lipid A -> ADP + core oligosaccharide lipid A + H+ in the cytoplasm. heptosyltransferase IV (LPS core synthesis) (EC 2.4.1.56), no gene assigned.
- CMP-3-deoxy-D-manno-octulosonate + 2,3,23-Tetrakis(beta-hydroxymyristoyl)-D-glucosaminyl-1,6-beta-D-glucosamine 1,4-bisphosphate -> CMP + H+ + KDO-lipid IV(A) in the cytoplasm. 3-deoxy-D-manno-octulosonic acid transferase (EC 2.4.99.12), no gene assigned.
- Sedoheptulose 7-phosphate <-> D-Glycero-D-manno-heptose 7-phosphate in the cytoplasm. sedoheptulose 7-phosphate isomerase (reversible) (EC 5.3.1.-), no gene assigned.
- ATP + D-Glycero-D-manno-heptose 7-phosphate -> ADP + D-Glycero-D-manno-heptose 1,7-bisphosphate + H+ in the cytoplasm. D-glycero-D-manno-heptose 7-phosphate kinase (EC 2.7.1.167, 2.7.7.70), no gene assigned.
- D-Glycero-D-manno-heptose 1,7-bisphosphate + H2O -> D-Glycero-D-manno-heptose 1-phosphate + phosphate in the cytoplasm. D-glycero-D-manno-heptose 1,7-bisphosphate phosphatase (EC 3.1.3.82, 3.1.3.83), encoded by KPNIH18_RS09560 or WP_002911505.1.
- ATP + D-Glycero-D-manno-heptose 1-phosphate + H+ -> ADP-D-glycero-D-manno-heptose + Diphosphate in the cytoplasm. D-glycero-D-manno-hepose 1-phosphate adenyltransferase (EC 2.7.1.167, 2.7.7.70), no gene assigned.
- ADP-D-glycero-D-manno-heptose -> ADP-L-glycero-D-manno-heptose in the cytoplasm. ADP-D-glycero-D-manno-heptose epimerase (EC 5.1.3.20), encoded by KPNIH18_RS06220.
- dTDP-4-dehydro-6-deoxy-L-mannose(2-) + H+ + NADPH <-> dTDP-L-rhamnose + NADP+ in the cytoplasm. dTDP-4-dehydrorhamnose reductase, reversible (EC 1.1.1.133), encoded by KPNIH18_RS27765 or KPNIH18_RS27765.
- H2O + UDP-3-O-(3-hydroxytetradecanoyl)-N-acetylglucosamine -> Acetate + UDP-3-O-(3-hydroxytetradecanoyl)-D-glucosamine in the cytoplasm. UDP-3-O-acetylglucosamine deacetylase (EC 3.5.1.108), encoded by WP_002888632.1 or KPNIH18_RS21595.
- (R)-3-Hydroxytetradecanoyl-[acyl-carrier protein] + UDP-3-O-(3-hydroxytetradecanoyl)-D-glucosamine -> acyl carrier protein + H+ + UDP-2,3-bis(3-hydroxytetradecanoyl)glucosamine in the cytoplasm. UDP-3-O-(3-hydroxymyristoyl)glucosamine acyltransferase (EC 2.3.1.191), encoded by KPNIH18_RS09450.
- 2,3-Bis(3-hydroxytetradecanoyl)-beta-D-glucosaminyl 1-phosphate + UDP-2,3-bis(3-hydroxytetradecanoyl)glucosamine -> H+ + Lipid A Disaccharide + UDP in the cytoplasm. Lipid A disaccaride synthase (EC 2.4.1.182), encoded by WP_002889374.1 or KPNIH18_RS09465.
- ATP + Lipid A Disaccharide -> ADP + H+ + 2,3,23-Tetrakis(beta-hydroxymyristoyl)-D-glucosaminyl-1,6-beta-D-glucosamine 1,4-bisphosphate in the cytoplasm. Tetraacyldisaccharide 4kinase (EC 2.7.1.130), encoded by WP_002898174.1 or KPNIH18_RS04990.
- H2O + UDP-2,3-bis(3-hydroxytetradecanoyl)glucosamine -> 2 H+ + 2,3-Bis(3-hydroxytetradecanoyl)-beta-D-glucosaminyl 1-phosphate + UMP in the cytoplasm. UDP-sugar hydrolase (EC 3.6.1.45), encoded by KPNIH18_RS22710 or WP_004151320.1.